GCA_014931415.1 (dienerlab/2026_strain_course): L-leucine biosynthesis
Organism: an organism or community that the file does not name
11 reactions and 6 genes.

1. (2R,3S)-3-methylmalate:NAD+ oxidoreductase, EC 1.1.1.85
   NAD + D-erythro-3-Methylmalate => CO2 + NADH + 2-Oxobutyrate  (cytosol)
   Genes: CP063121_1_865

2. L-Leucine:2-oxoglutarate aminotransferase, EC 2.6.1.42
   2-Oxoglutarate + L-Leucine <=> L-Glutamate + 4MOP  (cytosol)
   Genes: CP063121_1_1426 or CP063121_1_1680

3. L-Valine:2-oxoglutarate aminotransferase, EC 2.6.1.42
   2-Oxoglutarate + L-Valine <=> L-Glutamate + 3-Methyl-2-oxobutanoate  (cytosol)
   Genes: CP063121_1_1426 or CP063121_1_1680

4. L-Isoleucine:2-oxoglutarate aminotransferase, EC 2.6.1.42
   2-Oxoglutarate + L-Isoleucine <=> L-Glutamate + 3MOP  (cytosol)
   Genes: CP063121_1_1426 or CP063121_1_1680

5. acetyl-CoA:3-methyl-2-oxobutanoate C-acetyltransferase (thioester-hydrolysing, carboxymethyl-forming), EC 2.3.3.13
   H2O + Acetyl-CoA + 3-Methyl-2-oxobutanoate => H+ + CoA + 2-Isopropylmalate  (cytosol)
   Genes: CP063121_1_866

6. 2-Isopropylmalate hydro-lyase, EC 4.2.1.33
   2-Isopropylmalate <=> H2O + 2-Isopropylmaleate  (cytosol)
   Genes: CP063121_1_862 and CP063121_1_863

7. 3-Isopropylmalate hydro-lyase, EC 4.2.1.33
   3-Isopropylmalate <=> H2O + 2-Isopropylmaleate  (cytosol)
   Genes: CP063121_1_862 and CP063121_1_863

8. 3-isopropylmalate dehydratase, EC 4.2.1.33
   2-Isopropylmalate <=> 3-Isopropylmalate  (cytosol)
   Genes: CP063121_1_862 and CP063121_1_863

9. 3-Isopropylmalate:NAD+ oxidoreductase, EC 1.1.1.85
   NAD + 3-Isopropylmalate <=> H+ + NADH + 2-isopropyl-3-oxosuccinate  (cytosol)
   Genes: CP063121_1_865

10. 2-Oxo-4-methyl-3-carboxypentanoate decarboxylation, EC 1.1.1.85
   H+ + 2-isopropyl-3-oxosuccinate => CO2 + 4MOP  (cytosol)

11. 3-isopropylmalate dehydrogenase, EC 1.1.1.85
   NAD + 3-Isopropylmalate => CO2 + NADH + 4MOP  (cytosol)
   Genes: CP063121_1_865